# Alanine, aspartate and glutamate metabolism - Acinetobacter baumannii LAC-4
KEGG pathway abal00250
Organism: Acinetobacter baumannii LAC-4 (Prokaryotes > Bacteria > other Gammaproteobacteria > Acinetobacter)
Projected from a reference pathway through KEGG orthologs, so not all of it need apply to this organism.
Class: Metabolism > Amino acid metabolism

GABA (gamma-Aminobutyrate) shunt (module M00027, partly present)
1. L-Glutamate => 4-Aminobutanoate. Reaction R00261. No gene is listed for this step.
2. 4-Aminobutanoate <=> Succinate semialdehyde. 4-Aminobutanoate + 2-Oxoglutarate <=> Succinate semialdehyde + L-Glutamate (R01648, EC 2.6.1.19). Catalysed by 4-aminobutyrate aminotransferase: ABLAC_02200.
3. Succinate semialdehyde => Succinate. Succinate semialdehyde + NAD+ + H2O <=> Succinate + NADH + H+ (R00713, EC 1.2.1.16). Catalysed by succinate-semialdehyde dehydrogenase / glutarate-semialdehyde dehydrogenase: ABLAC_02210, ABLAC_30020. Alternatively: Succinate semialdehyde + NADP+ + H2O <=> Succinate + NADPH + H+ (R00714, EC 1.2.1.16, 1.2.1.79). Catalysed by succinate-semialdehyde dehydrogenase / glutarate-semialdehyde dehydrogenase: ABLAC_02210, ABLAC_30020.

Further reactions
* L-Glutamate <=> Ammonia + 2-Oxoglutarate. L-Glutamate + NAD+ + H2O <=> 2-Oxoglutarate + Ammonia + NADH + H+ (R00243, EC 1.4.1.3). Catalysed by glutamate dehydrogenase (NAD(P)+): ABLAC_03680.
* L-Glutamate <=> Ammonia + 2-Oxoglutarate. L-Glutamate + NADP+ + H2O <=> 2-Oxoglutarate + Ammonia + NADPH + H+ (R00248, EC 1.4.1.13, 1.4.1.3, 1.4.1.4). Catalysed by glutamate dehydrogenase (NAD(P)+): ABLAC_03680; glutamate dehydrogenase (NADP+): ABLAC_17970; glutamate synthase (NADPH) large chain: ABLAC_03130; glutamate synthase (NADPH) small chain: ABLAC_03140.
* L-Glutamine + 2-Oxoglutarate => L-Glutamate. 2 L-Glutamate + NADP+ <=> L-Glutamine + 2-Oxoglutarate + NADPH + H+ (R00114, EC 1.4.1.13). Catalysed by glutamate synthase (NADPH) large chain: ABLAC_03130; glutamate synthase (NADPH) small chain: ABLAC_03140.
* L-Glutamate => L-Glutamine. ATP + L-Glutamate + Ammonia <=> ADP + Orthophosphate + L-Glutamine (R00253, EC 6.3.1.2). Catalysed by glutamine synthetase: ABLAC_11100.
* L-Glutamine => Ammonia + L-Glutamate. L-Glutamine + H2O <=> L-Glutamate + Ammonia (R00256, EC 3.5.1.2, 3.5.1.38, 6.3.5.5). Catalysed by glutaminase: ABLAC_17290; carbamoyl-phosphate synthase large subunit: ABLAC_08120; carbamoyl-phosphate synthase small subunit: ABLAC_08130; glutamin-(asparagin-)ase: ABLAC_22980.
* L-Glutamine => Carbamoyl phosphate. 2 ATP + L-Glutamine + HCO3- + H2O <=> 2 ADP + Orthophosphate + L-Glutamate + Carbamoyl phosphate (R00575, EC 6.3.5.5). Catalysed by carbamoyl-phosphate synthase large subunit: ABLAC_08120; carbamoyl-phosphate synthase small subunit: ABLAC_08130.
* L-Glutamine => D-Glucosamine 6-phosphate. L-Glutamine + D-Fructose 6-phosphate <=> L-Glutamate + D-Glucosamine 6-phosphate (R00768, EC 2.6.1.16). Catalysed by glutamine---fructose-6-phosphate transaminase (isomerizing): ABLAC_00820.
* L-Glutamine => 5-Phosphoribosylamine. 5-Phosphoribosylamine + Diphosphate + L-Glutamate <=> L-Glutamine + 5-Phospho-alpha-D-ribose 1-diphosphate + H2O (R01072, EC 2.4.2.14). Catalysed by amidophosphoribosyltransferase: ABLAC_12520.
* (S)-1-Pyrroline-5-carboxylate <=> L-Glutamate. (S)-1-Pyrroline-5-carboxylate + NAD+ + 2 H2O <=> L-Glutamate + NADH + H+ (R00707, EC 1.2.1.88). Catalysed by RHH-type transcriptional regulator, proline utilization regulon repressor / proline dehydrogenase / delta 1-pyrroline-5-carboxylate dehydrogenase: ABLAC_23770.
* (S)-1-Pyrroline-5-carboxylate <=> L-Glutamate. (S)-1-Pyrroline-5-carboxylate + NADP+ + 2 H2O <=> L-Glutamate + NADPH + H+ (R00708, EC 1.2.1.88). Catalysed by RHH-type transcriptional regulator, proline utilization regulon repressor / proline dehydrogenase / delta 1-pyrroline-5-carboxylate dehydrogenase: ABLAC_23770.
* L-Alanine <=> Pyruvate. L-Alanine + 2-Oxoglutarate <=> Pyruvate + L-Glutamate (R00258, EC 2.6.1.2). Catalysed by alanine-synthesizing transaminase: ABLAC_23000.
* L-Aspartate <=> Oxaloacetate. L-Aspartate + 2-Oxoglutarate <=> Oxaloacetate + L-Glutamate (R00355, EC 2.6.1.1). Catalysed by aspartate aminotransferase: ABLAC_09640.
* L-Aspartate => Oxaloacetate. L-Aspartate + H2O + Oxygen <=> Oxaloacetate + Ammonia + Hydrogen peroxide (R00357, EC 1.4.3.16). Catalysed by L-aspartate oxidase: ABLAC_09450.
* L-Asparagine => L-Aspartate. L-Asparagine + H2O <=> L-Aspartate + Ammonia (R00485, EC 3.5.1.1, 3.5.1.38). Catalysed by L-asparaginase: ABLAC_33640; glutamin-(asparagin-)ase: ABLAC_22980.
* L-Aspartate => Fumarate. L-Aspartate <=> Fumarate + Ammonia (R00490, EC 4.3.1.1). Catalysed by aspartate ammonia-lyase: ABLAC_25730.
* L-Aspartate <=> L-Asparagine. ATP + L-Aspartate + L-Glutamine + H2O <=> AMP + Diphosphate + L-Asparagine + L-Glutamate (R00578, EC 6.3.5.4). Catalysed by asparagine synthase (glutamine-hydrolysing): ABLAC_16720.
* L-Aspartate => N6-(1,2-Dicarboxyethyl)-AMP. GTP + IMP + L-Aspartate <=> GDP + Orthophosphate + N6-(1,2-Dicarboxyethyl)-AMP (R01135, EC 6.3.4.4). Catalysed by adenylosuccinate synthase: ABLAC_19920.
* N6-(1,2-Dicarboxyethyl)-AMP => Fumarate. N6-(1,2-Dicarboxyethyl)-AMP <=> Fumarate + AMP (R01083, EC 4.3.2.2). Catalysed by adenylosuccinate lyase: ABLAC_10400.
* L-Aspartate => N-Carbamoyl-L-aspartate. Carbamoyl phosphate + L-Aspartate <=> Orthophosphate + N-Carbamoyl-L-aspartate (R01397, EC 2.1.3.2). Catalysed by aspartate carbamoyltransferase catalytic subunit: ABLAC_20070.
* L-Aspartate => N-(L-Arginino)succinate. ATP + L-Citrulline + L-Aspartate <=> AMP + Diphosphate + N-(L-Arginino)succinate (R01954, EC 6.3.4.5). Catalysed by argininosuccinate synthase: ABLAC_18620.
* N-(L-Arginino)succinate => Fumarate. N-(L-Arginino)succinate <=> Fumarate + L-Arginine (R01086, EC 4.3.2.1). Catalysed by argininosuccinate lyase: ABLAC_35220.
